Pathway: Citrate cycle (TCA cycle) - Flavobacterium sp. YJ01
KEGG pathway fly00020
Organism: Flavobacterium sp. YJ01 (Prokaryotes > Bacteria > Bacteroidota > Flavobacterium)
Projected from a reference pathway through KEGG orthologs, so not all of it need apply to this organism.
Only part of this genome's gene assignments is listed here.
Class: Metabolism > Carbohydrate metabolism

The citrate cycle (TCA cycle, Krebs cycle) is an important aerobic pathway for the final steps of the oxidation of carbohydrates and fatty acids. The cycle starts with acetyl-CoA, the activated form of acetate, derived from glycolysis and pyruvate oxidation for carbohydrates and from beta oxidation of fatty acids. The two-carbon acetyl group in acetyl-CoA is transferred to the four-carbon compound of oxaloacetate to form the six-carbon compound of citrate. In a series of reactions two carbons in citrate are oxidized to CO2 and the reaction pathway supplies NADH for use in the oxidative phosphorylation and other metabolic processes. The pathway also supplies important precursor metabolites including 2-oxoglutarate. At the end of the cycle the remaining four-carbon part is transformed back to oxaloacetate. According to the genome sequence data, many organisms seem to lack genes for the full cycle, but contain genes for specific segments.

## Citrate cycle, second carbon oxidation, 2-oxoglutarate => oxaloacetate (module M00011, complete in this genome)
Step 1: 2-Oxoglutarate + Enzyme N6-(lipoyl)lysine => [Dihydrolipoyllysine-residue succinyltransferase] S-succinyldihydrolipoyllysine. Reaction R00621 then R03316 or R01700.
Step 2: [Dihydrolipoyllysine-residue succinyltransferase] S-succinyldihydrolipoyllysine <=> Succinyl-CoA + Enzyme N6-(dihydrolipoyl)lysine. Succinyl-CoA + Enzyme N6-(dihydrolipoyl)lysine <=> CoA + [Dihydrolipoyllysine-residue succinyltransferase] S-succinyldihydrolipoyllysine (R02570, EC 2.3.1.61). Catalysed by 2-oxoglutarate dehydrogenase E2 component (dihydrolipoamide succinyltransferase): P0R33_17555.
Step 3: Enzyme N6-(dihydrolipoyl)lysine <=> Enzyme N6-(lipoyl)lysine. Enzyme N6-(dihydrolipoyl)lysine + NAD+ <=> Enzyme N6-(lipoyl)lysine + NADH + H+ (R07618, EC 1.8.1.4). Catalysed by dihydrolipoyl dehydrogenase: lpdA (P0R33_05925), lpdA (P0R33_19635).
Step 4: Succinyl-CoA <=> Succinate. ATP + Succinate + CoA <=> ADP + Orthophosphate + Succinyl-CoA (R00405, EC 6.2.1.5). Catalysed by succinyl-CoA synthetase alpha subunit: sucD (P0R33_00600); succinyl-CoA synthetase beta subunit: sucC (P0R33_05775).
Step 5: Succinate <=> Fumarate. Reaction R02164.
Step 6: Fumarate <=> (S)-Malate. (S)-Malate <=> Fumarate + H2O (R01082, EC 4.2.1.2). Catalysed by fumarate hydratase, class II: fumC (P0R33_18680).
Step 7: (S)-Malate <=> Oxaloacetate. (S)-Malate + NAD+ <=> Oxaloacetate + NADH + H+ (R00342, EC 1.1.1.37). Catalysed by malate dehydrogenase: mdh (P0R33_05345).

## Citrate cycle, first carbon oxidation, oxaloacetate => 2-oxoglutarate (module M00010, complete in this genome)
Step 1: Oxaloacetate + Acetyl-CoA <=> Citrate. Citrate + CoA <=> Acetyl-CoA + H2O + Oxaloacetate (R00351, EC 2.3.3.1). Catalysed by citrate synthase: P0R33_15590.
Step 2: Citrate <=> Isocitrate. Reaction R01325 then R01900 or R01324.
Step 3: Isocitrate => 2-Oxoglutarate. Isocitrate + NADP+ <=> Oxalosuccinate + NADPH + H+ (R01899, EC 1.1.1.42). Catalysed by isocitrate dehydrogenase: P0R33_05700. Then: Oxalosuccinate <=> 2-Oxoglutarate + CO2 (R00268, EC 1.1.1.42). Catalysed by isocitrate dehydrogenase: P0R33_05700. Alternatively: Isocitrate + NADP+ <=> 2-Oxoglutarate + CO2 + NADPH + H+ (R00267, EC 1.1.1.42). Catalysed by isocitrate dehydrogenase: P0R33_05700.

## Further reactions
Pyruvate + Thiamin diphosphate => 2-(alpha-Hydroxyethyl)thiamine diphosphate. Pyruvate + Thiamin diphosphate <=> 2-(alpha-Hydroxyethyl)thiamine diphosphate + CO2 (R00014, EC 1.2.4.1). Catalysed by pyruvate dehydrogenase E1 component subunit alpha: pdhA (P0R33_10045).
2-(alpha-Hydroxyethyl)thiamine diphosphate + Enzyme N6-(lipoyl)lysine <=> [Dihydrolipoyllysine-residue acetyltransferase] S-acetyldihydrolipoyllysine + Thiamin diphosphate (R03270, EC 1.2.4.1). Catalysed by pyruvate dehydrogenase E1 component subunit alpha: pdhA.
Oxaloacetate => Phosphoenolpyruvate. ATP + Oxaloacetate <=> ADP + Phosphoenolpyruvate + CO2 (R00341, EC 4.1.1.49). Catalysed by phosphoenolpyruvate carboxykinase (ATP): pckA (P0R33_10965).

## Modules complete in this genome
Citrate cycle, first carbon oxidation, oxaloacetate => 2-oxoglutarate (M00010)
Citrate cycle, second carbon oxidation, 2-oxoglutarate => oxaloacetate (M00011)
Gluconeogenesis, oxaloacetate => fructose-6P (M00003)
